Transport, Outer Membrane Porin in an organism or community that the file does not name
Subsystem of SRR9274819.asm1 (Gibbons-Lab/2021_microbiome_course_data), a genome-scale metabolic model of an organism or community that the file does not name. It holds 78 reactions and 1 gene.
The model file names no subsystems; reactions are grouped by the subsystem or pathway that their identifiers have in BiGG, VMH, KEGG or MetaCyc, so a group may be only a fragment of its pathway.

1. 4-aminobutyrate transport via diffusion (extracellular to periplasm) (ABUTtex)
   4-Aminobutanoate [extracellular space] <=> 4-Aminobutanoate [periplasm]
   Rhea 35035, 35036; MetaNetX MNXR94993

2. N-Acetyl-D-glucosamine transport via diffusion (extracellular to periplasm) (ACGAtex)
   N-Acetyl-D-glucosamine [extracellular space] <=> N-Acetyl-D-glucosamine [periplasm]
   MetaNetX MNXR95252

3. Adenine transport via diffusion (extracellular to periplasm) (ADEtex)
   Adenine [extracellular space] <=> Adenine [periplasm]
   MetaNetX MNXR95445

4. AEP transport via diffusion extracellular to periplasm (AEPtex)
   2-Aminoethylphosphonate [extracellular space] <=> 2-Aminoethylphosphonate [periplasm]
   MetaNetX MNXR95499

5. Alpha-ketoglutarate transport via diffusion (extracellular to periplasm) (AKGtex)
   2-Oxoglutarate [extracellular space] <=> 2-Oxoglutarate [periplasm]
   MetaNetX MNXR95663

6. GlcNAc-anhMurNAc transport via diffusion (extracellular to periplasm) (ANHGMtex)
   N-Acetyl-D-glucosamine(anhydrous)N-Acetylmuramic acid [extracellular space] <=> N-Acetyl-D-glucosamine(anhydrous)N-Acetylmuramic acid [periplasm]
   MetaNetX MNXR95839

7. Arbutin transport via diffusion (extracellular to periplasm) (ARBTtex)
   Arbutin [extracellular space] => Arbutin [periplasm]
   Rhea 35023, 35024; MetaNetX MNXR95933

8. L-arabinose transport via diffusion (extracellular to periplasm) (ARBtex)
   L-Arabinose [extracellular space] <=> L-Arabinose [periplasm]
   MetaNetX MNXR95913

9. L-arginine transport via diffusion (extracellular to periplasm) (ARGtex)
   L-Arginine [extracellular space] <=> L-Arginine [periplasm]
   Rhea 32143, 32144; MetaNetX MNXR95951

10. L-asparagine transport via diffusion (extracellular to periplasm) (ASNtex)
   L-Asparagine [extracellular space] <=> L-Asparagine [periplasm]
   MetaNetX MNXR96069

11. Arsenite transport via diffusion (extracellular to periplasm) (ASO3tex)
   Arsenite [extracellular space] <=> Arsenite [periplasm]
   MetaNetX MNXR96073

12. L-aspartate transport via diffusion (extracellular to periplasm) (ASPtex)
   L-Aspartate [extracellular space] <=> L-Aspartate [periplasm]
   MetaNetX MNXR96107

13. Beta-alanine transport via diffusion (extracellular to periplasm) (BALAtex)
   Beta-Alanine [extracellular space] <=> Beta-Alanine [periplasm]
   MetaNetX MNXR95682

14. Calcium (Ca+2) transport via diffusion (extracellular to periplasm) (CA2tex), EC 3.6.3.8
   Calcium [extracellular space] <=> Calcium [periplasm]
   Rhea 29671, 29672; MetaNetX MNXR96436

15. Cadmium (Cd+2) transport via diffusion (extracellular to periplasm) (CD2tex)
   Cadmium [extracellular space] <=> Cadmium [periplasm]
   Rhea 28707, 28708; MetaNetX MNXR96499

16. Chitobiose transport via diffusion (extracellular to periplasm) (CHTBStex)
   N,N'-diacetylchitobiose [extracellular space] <=> N,N'-diacetylchitobiose [periplasm]
   MetaNetX MNXR138171

17. Citrate transport via diffusion (extracellular to periplasm) (CITtex)
   Citrate [extracellular space] <=> Citrate [periplasm]
   Rhea 33183, 33184; MetaNetX MNXR96756

18. Cellobiose transport transport via diffusion extracellular to periplasm (CLBtex)
   Cellobiose [extracellular space] <=> Cellobiose [periplasm]
   MetaNetX MNXR96760

19. Chloride (Cl-1) transport via diffusion (extracellular to periplasm) (CLtex)
   Chloride [extracellular space] <=> Chloride [periplasm]
   Rhea 29823, 29824; MetaNetX MNXR96797

20. Chloramphenicol transport via diffusion (extracellular to periplasm) (CMtex)
   Chloramphenicol [extracellular space] <=> Chloramphenicol [periplasm]
   Rhea 35287, 35288; MetaNetX MNXR96808

21. CO2 transport via diffusion (extracellular to periplasm) (CO2tex)
   CO2 [extracellular space] <=> CO2 [periplasm]
   Genes: none (spontaneous)
   MetaNetX MNXR96810

22. L-carnitine transport via diffusion (extracellular to periplasm) (CRNtex)
   L-Carnitine [extracellular space] <=> L-Carnitine [periplasm]
   Rhea 34959, 34960; MetaNetX MNXR96906

23. 1,5-Diaminopentane transport via diffusion (extracellular to periplasm) (DAPtex)
   1,5-Diaminopentane [extracellular space] <=> 1,5-Diaminopentane [periplasm]
   MetaNetX MNXR97147

24. Decanoate transport via diffusion (extracellular to periplasm) (DCAtex)
   Decanoate (n-C10:0) [extracellular space] <=> Decanoate (n-C10:0) [periplasm]
   MetaNetX MNXR97181

25. D-serine transport via diffusion (extracellular to periplasm) (DSERtex)
   D-Serine [extracellular space] <=> D-Serine [periplasm]
   Rhea 29455, 29456; MetaNetX MNXR97799

26. Ethanolamine transport via diffusion (extracellular) (ETHAtex)
   Ethanolamine [extracellular space] <=> Ethanolamine [periplasm]
   Rhea 32747, 32748; MetaNetX MNXR97974

27. Iron (II) transport via diffusion (extracellular to periplasm) (FE2tex)
   Fe2+ [extracellular space] <=> Fe2+ [periplasm]
   Rhea 28486, 28487; MetaNetX MNXR99505

28. Iron (III) transport via diffusion (extracellular to periplasm) (FE3tex)
   Iron (Fe3+) [extracellular space] <=> Iron (Fe3+) [periplasm]
   Rhea 34971, 34972; MetaNetX MNXR99522

29. Glycero-3-phosphocholine transport via diffusion (extracellular to periplasm) (G3PCtex)
   Sn-Glycero-3-phosphocholine [extracellular space] <=> Sn-Glycero-3-phosphocholine [periplasm]
   Rhea 32911, 32912; MetaNetX MNXR99874

30. Glycero-3-phosphoethanolamine transport via diffusion (extracellular to periplasm) (G3PEtex)
   Sn-Glycero-3-phosphoethanolamine [extracellular space] <=> Sn-Glycero-3-phosphoethanolamine [periplasm]
   MetaNetX MNXR99884

31. Glycero-3-phospho-1-inositol transport via diffusion (extracellular to periplasm) (G3PItex)
   Sn-Glycero-3-phospho-1-inositol [extracellular space] <=> Sn-Glycero-3-phospho-1-inositol [periplasm]
   Rhea 32915, 32916; MetaNetX MNXR99888

32. Glycerophosphserine transport via diffusion (extracellular to periplasm) (G3PStex)
   Glycerophosphoserine [extracellular space] <=> Glycerophosphoserine [periplasm]
   MetaNetX MNXR99893

33. D-galactose transport via diffusion (extracellular to periplasm) (GALtex)
   D-Galactose [extracellular space] <=> D-Galactose [periplasm]
   Rhea 34915, 34916; MetaNetX MNXR100025

34. L-glutamine transport via diffusion (extracellular to periplasm) (GLNtex)
   L-Glutamine [extracellular space] <=> L-Glutamine [periplasm]
   MetaNetX MNXR100259

35. Glycine betaine transport via diffusion (extracellular to periplasm) (GLYBtex)
   Glycine betaine [extracellular space] <=> Glycine betaine [periplasm]
   Rhea 28943, 28944; MetaNetX MNXR100317

36. H2O transport via diffusion (extracellular to periplasm) (H2Otex)
   H2O [extracellular space] <=> H2O [periplasm]
   Genes: none (spontaneous)
   Rhea 29667, 29668; MetaNetX MNXR98641

37. L-histidine transport via diffusion (extracellular to periplasm) (HIStex)
   L-Histidine [extracellular space] <=> L-Histidine [periplasm]
   MetaNetX MNXR100649

38. Hexanoate transport via diffusion (extracellular to periplasm) (HXAtex)
   Hexanoate (n-C6:0) [extracellular space] <=> Hexanoate (n-C6:0) [periplasm]
   MetaNetX MNXR100750

39. Citrate transport via diffusion extracellular to periplasm (ICITtex)
   Isocitrate [extracellular space] <=> Isocitrate [periplasm]
   MetaNetX MNXR100788

40. L-alanyl-L-glutamate transport via diffusion (extracellular to periplasm) (LALALGLUtex)
   L-alanine-L-glutamate [extracellular space] <=> L-alanine-L-glutamate [periplasm]
   Rhea 35135, 35136; MetaNetX MNXR101005

41. Lactose transport via diffusion (extracellular to periplasm) (LCTStex)
   Lactose [extracellular space] <=> Lactose [periplasm]
   MetaNetX MNXR101027

42. L-lysine transport via diffusion (extracellular to periplasm) (LYStex)
   L-Lysine [extracellular space] <=> L-Lysine [periplasm]
   MetaNetX MNXR101269

43. D-mannose transport via diffusion (extracellular to periplasm) (MANtex)
   D-Mannose [extracellular space] <=> D-Mannose [periplasm]
   MetaNetX MNXR101402

44. Methanol transport via diffusion (extracellular to periplasm) (MEOHtex)
   Methanol [extracellular space] <=> Methanol [periplasm]
   Genes: none (spontaneous)
   Rhea 34871, 34872; MetaNetX MNXR101464

45. D-methionine transport via diffusion (extracellular to periplasm) (METDtex)
   D-Methionine [extracellular space] <=> D-Methionine [periplasm]
   Rhea 34911, 34912; MetaNetX MNXR101473

46. Magnesium (Mg+2) transport via diffusion (extracellular to periplasm) (MG2tex)
   Magnesium [extracellular space] <=> Magnesium [periplasm]
   Rhea 29827, 29828; MetaNetX MNXR101507

47. S-methyl-L-methionine transport via diffusion (extracellular to periplasm) (MMETtex)
   S-Methyl-L-methionine [extracellular space] <=> S-Methyl-L-methionine [periplasm]
   MetaNetX MNXR101659

48. Ammonia transport via diffusion (extracellular to periplasm) (NH4tex)
   Ammonium [extracellular space] <=> Ammonium [periplasm]
   Genes: none (spontaneous)
   Rhea 28747, 28748; MetaNetX MNXR101950

49. Nickel transport via diffusion (extracellular to periplasm) (NI2tex)
   Nickel [extracellular space] <=> Nickel [periplasm]
   Rhea 29831, 29832; MetaNetX MNXR101958

50. Nitrite transport via diffusion (extracellular to periplasm) (NO2tex)
   Nitrite [extracellular space] <=> Nitrite [periplasm]
   Rhea 28983, 28984; MetaNetX MNXR101912

51. Nitrate transport via diffusion (extracellular to periplasm) (NO3tex)
   Nitrate [extracellular space] <=> Nitrate [periplasm]
   Rhea 34923, 34924; MetaNetX MNXR101992

52. Oxygen transport via diffusion (extracellular to periplasm) (O2tex)
   O2 [extracellular space] <=> O2 [periplasm]
   Genes: none (spontaneous)
   MetaNetX MNXR102090

53. Octanoate transport via diffusion (extracellular to periplasm) (OCTAtex)
   Octanoate (n-C8:0) [extracellular space] <=> Octanoate (n-C8:0) [periplasm]
   Rhea 29759, 29760; MetaNetX MNXR99126

54. Ornithine transport via diffusion (extracellular to periplasm) (ORNtex)
   Ornithine [extracellular space] <=> Ornithine [periplasm]
   MetaNetX MNXR102223

55. Phenethylacetaldehyde transport via diffusion (extracellular to periplasm) (PACALDtex)
   Phenylacetaldehyde [extracellular space] <=> Phenylacetaldehyde [periplasm]
   MetaNetX MNXR102312

56. Phenethylamine transport via diffusion (extracellular to periplasm) (PEAMNtex)
   Phenethylamine [extracellular space] <=> Phenethylamine [periplasm]
   Rhea 29743, 29744; MetaNetX MNXR102462

57. L-phenylalanine transport via diffusion (extracellular to periplasm) (PHEtex)
   L-Phenylalanine [extracellular space] <=> L-Phenylalanine [periplasm]
   Rhea 27950, 27951; MetaNetX MNXR102637

58. Propionate transport via diffusion (PPAtex)
   Propionate (n-C3:0) [extracellular space] <=> Propionate (n-C3:0) [periplasm]
   MetaNetX MNXR103094

59. L-proline transport via diffusion (extracellular to periplasm) (PROtex)
   L-Proline [extracellular space] <=> L-Proline [periplasm]
   MetaNetX MNXR103213

60. Putrescine transport via diffusion (extracellular to periplasm) (PTRCtex)
   Putrescine [extracellular space] <=> Putrescine [periplasm]
   MetaNetX MNXR103339

61. Raffinose transport transport via diffusion extracellular to periplasm (RAFFtex)
   Raffinose [extracellular space] <=> Raffinose [periplasm]
   MetaNetX MNXR103418

62. Ribose transport via diffusion (extracellular to periplasm) (RIBtex)
   D-Ribose [extracellular space] <=> D-Ribose [periplasm]
   MetaNetX MNXR104036

63. Selenate transport via diffusion (extracellular to periplasm) (SELtex)
   Selenate [extracellular space] <=> Selenate [periplasm]
   Rhea 34887, 34888; MetaNetX MNXR104327

64. L-serine transport via diffusion (extracellular to periplasm) (SERtex)
   L-Serine [extracellular space] <=> L-Serine [periplasm]
   Rhea 35031, 35032; MetaNetX MNXR104354

65. Shikimate transport via diffusion (extracellular to periplasm) (SKMtex)
   Shikimate [extracellular space] <=> Shikimate [periplasm]
   MetaNetX MNXR104394

66. Selenite transport via diffusion (extracellular to periplasm) (SLNTtex)
   Selenite [extracellular space] <=> Selenite [periplasm]
   Rhea 34891, 34892; MetaNetX MNXR104325

67. Sulfite transport via diffusion (extracellular to periplasm) (SO3tex)
   Sulfite [extracellular space] <=> Sulfite [periplasm]
   MetaNetX MNXR104460

68. Sulfate transport via diffusion (extracellular to periplasm) (SO4tex)
   Sulfate [extracellular space] <=> Sulfate [periplasm]
   Rhea 34983, 34984; MetaNetX MNXR104469

69. Sucrose transport transport via diffusion (extracellular to periplasm) (SUCRtex)
   Sucrose [extracellular space] <=> Sucrose [periplasm]
   MetaNetX MNXR104641

70. Sucrose transport via permease (SUCtpp)
   Sucrose [periplasm] => Sucrose [cytosol]
   Genes: k141_35_136
   MetaNetX MNXR104641

71. Tetrathionate transport via diffusion extracellular to periplasm (TETtex)
   Tetrathionate [extracellular space] <=> Tetrathionate [periplasm]
   MetaNetX MNXR104796

72. Trehalose transport via diffusion (extracellular to periplasm) (TREtex)
   Trehalose [extracellular space] <=> Trehalose [periplasm]
   Rhea 17629, 17630; MetaNetX MNXR104933

73. L-tryptophan transport via diffusion (extracellular to periplasm) (TRPtex)
   L-Tryptophan [extracellular space] <=> L-Tryptophan [periplasm]
   MetaNetX MNXR104949

74. L-tyrosine transport via diffusion (extracellular to periplasm) (TYRtex)
   L-Tyrosine [extracellular space] <=> L-Tyrosine [periplasm]
   MetaNetX MNXR105002

75. Uric acid transport (URATEtex)
   Urate [extracellular space] <=> Urate [periplasm]

76. Uracil transport via diffusion (extracellular to periplasm) (URAtex)
   Uracil [extracellular space] <=> Uracil [periplasm]
   Rhea 27318, 27319; MetaNetX MNXR105147

77. Xanthine transport via diffusion (extracellular to periplasm) (XANtex)
   Xanthine [extracellular space] <=> Xanthine [periplasm]
   MetaNetX MNXR105226

78. D-xylose transport via diffusion (extracellular to periplasm) (XYLtex)
   D-Xylose [extracellular space] <=> D-Xylose [periplasm]
   MetaNetX MNXR105270